One subsystem of EMBL GEMs Grimontia hollisae ATCC 33564, a genome-scale metabolic model of Grimontia hollisae ATCC 33564: 10 reactions and 16 genes.
The model file names no subsystems; reactions are grouped by the subsystem or pathway that their identifiers have in BiGG, VMH, KEGG or MetaCyc, so a group may be only a fragment of its pathway.

reaction | equation | compartment | EC | gene rule | PMID
Acetate kinase | Acetate + ATP ⇌ Acetyl phosphate + ADP | cytosol | 2.7.2.15 | AL542_RS13855 [WP_005503580_1] or AL542_RS01205 [WP_040528312_1] | -
Phosphotransacetylase | Acetyl-CoA + Phosphate ⇌ Acetyl phosphate + CoA | cytosol | 2.3.1.8 | pta [WP_040528522_1] | -
Acetyl-CoA synthetase | Acetate + ATP + CoA → Acetyl-CoA + AMP + Diphosphate | cytosol | 6.2.1.1 | AL542_RS11100 [WP_005501043_1] or acs [WP_005501070_1] | -
Acetaldehyde dehydrogenase (acetylating) | Acetaldehyde + CoA + NAD+ ⇌ Acetyl-CoA + H+ + NADH | cytosol | 1.2.1.10 | adhE [WP_005506167_1] | -
Acetaldehyde dehydrogenase | Acetyl-CoA + 2 H+ + 2 NADH → CoA + Ethanol + 2 NAD+ | cytosol | - | adhE [WP_005506167_1] | -
Alcohol dehydrogenase (ethanol) | Ethanol + NAD+ ⇌ Acetaldehyde + H+ + NADH | cytosol | 1.1.1.71 | acuI [WP_005500809_1] or AL542_RS01065 [WP_005502842_1] or adhE [WP_005506167_1] or AL542_RS06025 [WP_005506844_1] | -
Alcohol dehydrogenase  reverse rxn  acetaldehyde   ethanol | Acetaldehyde + H+ + NADH → Ethanol + NAD+ | cytosol | 1.1.1.71 | acuI [WP_005500809_1] or AL542_RS01065 [WP_005502842_1] | -
Oxaloacetate decarboxylase | H+ + Oxaloacetate → CO2 + Pyruvate | cytosol | 4.1.1.3 | AL542_RS08910 [WP_005501527_1] | -
Pyruvate formate lyase | CoA + Pyruvate → Acetyl-CoA + Formate | cytosol | 2.3.1.54 | pflB [WP_005503563_1] or grcA [WP_005503922_1] or (pflB [WP_005503563_1] and pflA [WP_005503564_1]) or (pflA [WP_005503564_1] and grcA [WP_005503922_1]) or (pflB [WP_005503563_1] and pflA [WP_005503564_1] and grcA [WP_005503922_1]) | -
Pyruvate flavodoxin oxidoreductase | CoA + H+ + Pyruvate + Flavodoxin (oxidized) - obsolete → Acetyl-CoA + CO2 + Flavodoxin (reduced) - obsolete | cytosol | 1.2.7.-, 1.2.7.1 | (ygfZ [WP_005501951_1] and AL542_RS15240 [WP_005503171_1]) or (AL542_RS15240 [WP_005503171_1] and AL542_RS11620 [WP_005504143_1]) | -

Genes: adhE, AL542_RS13855, AL542_RS01205, AL542_RS11100, acs, acuI, AL542_RS01065, AL542_RS06025, AL542_RS08910, pflB, grcA, pflA, ygfZ, AL542_RS15240, AL542_RS11620, pta

Subsystem: Pyruvate metabolism